Reactions with no subsystem in an organism or community that the file does not name (part 197 of 226)
Subsystem of Universal-model-MNXref-all (YunliEricHsieh/IMIC), a genome-scale metabolic model of an organism or community that the file does not name. It holds 64337 reactions.

55053. MNXR187974_c
   acetyl-CoA + deacetylvindorosine <-> CoA + vindorosine  (cytosol)

55054. MNXR188245_c
   hexanoyl-CoA + acetate <-> acetyl-CoA + hexanoate  (cytosol)

55055. MNXR188377_c
   acetyl-CoA + CO2 <-> H(+) + malonyl-CoA  (cytosol)

55056. MNXR186961_c
   malonyl-CoA + ACP <-> CoA  (cytosol)

55057. MNXR187428_c
   malonyl-CoA + D-tryptophan <-> CoA  (cytosol)

55058. MNXR187449_c
   malonyl-CoA + a reduced unknown two electron carrier + Acyl-[acyl-carrier protein] <-> 2 CO2 + CoA + ACP + vinyl group + Acceptor  (cytosol)

55059. MNXR185779_c
   an apicidin F-[acp] <-> ACP + apicidin F  (cytosol)

55060. MNXR185832_c
   an apicidin-[acp] <-> ACP + apicidin  (cytosol)

55061. MNXR185852_c
   (S)-beta-hydroxy-L-tryptophan + ACP <-> Beta-hydroxy-Trp-Tryptophanyl-CP + H2O  (cytosol)

55062. MNXR185867_c
   AMP <-> ACP + L-glutamyl-5'-AMP  (cytosol)

55063. MNXR186167_c
   diphosphate + AMP <-> octadecanoate + ATP + ACP  (cytosol)

55064. MNXR169055_c
   octadecanoate ester + H2O <-> octadecanoate + an aliphatic alcohol  (cytosol)

55065. MNXR169481_c
   H(+) + ethanol + octadecanoate <-> ethyl octadecanoate + H2O  (cytosol)

55066. MNXR169633_c
   H(+) + octadecanoate + sn-glycero-3-phospho-L-serine <-> 1-octadecanoyl-sn-glycero-3-phosphoserine + H2O  (cytosol)

55067. MNXR171300_c
   H(+) + 10-hydroxyoctadecanoate + 1-octadecanoyl-sn-glycero-3-phosphoserine <-> 1-octadecanoyl-2-(10-hydroxyoctadecanoyl)-sn-glycero-3-phospho-L-serine + H2O  (cytosol)

55068. MNXR169797_c
   12-octadecanoyloxy-octadecanoate + H2O <-> H(+) + octadecanoate + 12-hydroxyoctadecanoate  (cytosol)

55069. MNXR169798_c
   H(+) + 13-hydroxy-octadecanoate + octadecanoate <-> 13-octadecanoyloxy-octadecanoate + H2O  (cytosol)

55070. MNXR169801_c
   H(+) + 9-hydroxy-octadecanoate + octadecanoate <-> 9-octadecanoyloxy-octadecanoate + H2O  (cytosol)

55071. MNXR171265_c
   holo-[(hydroxy)phthioceranic acid synthase] + octadecanoate + ATP <-> octadecanoyl-[(hydroxy)phthioceranic acid synthase] + diphosphate + AMP  (cytosol)

55072. MNXR171271_c
   holo-[(hydroxy)phthioceranic acid synthase] + octadecanoyl-AMP <-> octadecanoyl-[(hydroxy)phthioceranic acid synthase] + AMP  (cytosol)

55073. MNXR172808_c
   1-Stearoyl-2-arachidonoyl-sn-glycerol + H2O <-> 2-(5Z,8Z,11Z,14Z-eicosatetraenoyl)-glycerol + octadecanoate  (cytosol)

55074. MNXR168319_c
   2-(5Z,8Z,11Z,14Z-eicosatetraenoyl)-glycerol + ATP <-> H(+) + ADP + 2-(5Z,8Z,11Z,14Z-eicosatetraenoyl)-sn-glycero-3-phosphate  (cytosol)

55075. MNXR168641_c
   2-(5Z,8Z,11Z,14Z-eicosatetraenoyl)-glycerol + 2 O2 <-> 2-glyceryl-prostaglandin G2  (cytosol)

55076. MNXR170036_c
   2-(5Z,8Z,11Z,14Z-eicosatetraenoyl)-glycerol + O2 <-> 2-[15(S)-hydroperoxy-(5Z,8Z,11Z,13E)-eicosatetraenoyl]-glycerol  (cytosol)

55077. MNXR171958_c
   2-[12-hydroperoxy-(5Z,8Z,10E,14Z)-eicosatetraenoyl]-glycerol <-> 2-(5Z,8Z,11Z,14Z-eicosatetraenoyl)-glycerol + O2  (cytosol)

55078. MNXR180428_c
   diphosphate + Carbon + AMP <-> octadecanoate + ATP + CoA  (cytosol)

55079. MNXR183893_c
   octadecanoate + ATP <-> ADP + stearoyl phosphate  (cytosol)

55080. MNXR190231_c
   diphosphate + octadecanoyl-CoA + AMP <-> octadecanoate + ATP + CoA  (cytosol)

55081. MNXR190988_c
   octadecanoyl-CoA + H2O <-> H(+) + octadecanoate + CoA  (cytosol)

55082. MNXR191061_c
   3 H(+) + hexadecanoate + malonyl-CoA + 2 NADPH <-> CO2 + octadecanoate + 2 NADP(+) + CoA + H2O  (cytosol)

55083. MNXR191065_c
   3 H(+) + malonyl-CoA + octadecanoate + 2 NADPH <-> CO2 + eicosanoate + 2 NADP(+) + CoA + H2O  (cytosol)

55084. MNXR188754_c
   eicosanoyl-CoA + H2O <-> H(+) + eicosanoate + CoA  (cytosol)

55085. MNXR190233_c
   diphosphate + eicosanoyl-CoA + AMP <-> eicosanoate + ATP + CoA  (cytosol)

55086. MNXR194050_c
   holo-[(phenol)carboxyphthiodiolenone synthase] + eicosanoate + ATP <-> icosanoyl-[(phenol)carboxyphthiodiolenone synthase] + diphosphate + AMP  (cytosol)

55087. MNXR194052_c
   holo-[(phenol)carboxyphthiodiolenone synthase] + icosanoyl-AMP <-> icosanoyl-[(phenol)carboxyphthiodiolenone synthase] + AMP  (cytosol)

55088. MNXR99434_c
   (S)-methylmalonyl-CoA + eicosanoate + 2 NADPH <-> CO2 + 2 NADP(+) + CoA + Methyl behenic acid + H2O  (cytosol)

55089. MNXR189844_c
   all-trans-retinol + NADP(+) <-> H(+) + all-trans-retinal + NADPH  (cytosol)

55090. MNXR189842_c
   H(+) + NADH + all-trans-retinal <-> all-trans-retinol + NAD(+)  (cytosol)

55091. MNXR103641_c
   all-trans-retinol <-> 235BBF3K97 + H2O  (cytosol)

55092. MNXR117626_c
   all-trans-retinol + a plasma retinol-binding protein <-> an all-trans-retinol-(plasma-retinol-binding-protein)  (cytosol)

55093. MNXR193984_c
   all-trans-retinol + a reduced flavin + O2 <-> all-trans-retinal + an oxidized flavin + 2 H2O  (cytosol)

55094. MNXR191629_c
   (-)-pluviatolide + a reduced flavin + O2 <-> hinokinin + an oxidized flavin + 2 H2O  (cytosol)

55095. MNXR191630_c
   H(+) + (-)-pluviatolide + O2 + NADPH <-> NADP(+) + hinokinin + 2 H2O  (cytosol)

55096. MNXR190344_c
   (11Z,14Z,17Z)-eicosatrienoyl-CoA + NADP(+) <-> H(+) + (2E,11Z,14Z,17Z)-eicosatetraenoyl-CoA + NADPH  (cytosol)

55097. MNXR117847_c
   (2E,11Z,14Z,17Z)-eicosatetraenoyl-CoA + H2O <-> (3R)-hydroxy-(11Z,14Z,17Z)-eicosatrienoyl-CoA  (cytosol)

55098. MNXR158534_c
   (3S)-Hydroxy-Eicosa-Cis,Cis,Cis-11,14,17-Trienoyl Coenzyme A <-> (2E,11Z,14Z,17Z)-eicosatetraenoyl-CoA + H2O  (cytosol)

55099. MNXR190898_c
   (9Z)-hexadecenoyl-CoA + NADP(+) + 2 H2O <-> H(+) + hexadecanoyl-CoA + O2 + NADPH  (cytosol)

55100. MNXR167097_c
   hexadecanoyl-CoA + 1-hexadecanoyl-sn-glycero-3-phospho-(1'-sn-glycerol) <-> CoA + 1,2-dihexadecanoyl-sn-glycero-3-phospho-(1'-sn-glycerol)  (cytosol)

55101. MNXR168680_c
   H(+) + hexadecanoate + 1-hexadecanoyl-sn-glycero-3-phospho-(1'-sn-glycerol) <-> 1,2-dihexadecanoyl-sn-glycero-3-phospho-(1'-sn-glycerol) + H2O  (cytosol)

55102. MNXR182089_c
   3 H(+) + 1,2-dihexadecanoyl-sn-glycero-3-phospho-(1'-sn-glycerol) + phosphate <-> 1,2-dihexadecanoyl-sn-glycero-3-phospho-(1'-sn-glycerol-3'-phosphate) + H2O  (cytosol)

55103. MNXR167098_c
   hexadecanoyl-CoA + 1-tetradecanoyl-sn-glycero-3-phospho-(1'-sn-glycerol) <-> CoA + 1-tetradecanoyl-2-hexadecanoyl-sn-glycero-3-phospho-(1'-sn-glycerol)  (cytosol)

55104. MNXR167100_c
   hexadecanoyl-CoA + 1-(9Z-octadecenoyl)-sn-glycero-3-phospho-(1'-sn-glycerol) <-> CoA + 1-(9Z-octadecenoyl)-2-hexadecanoyl-sn-glycero-3-phospho-(1'-sn-glycerol)  (cytosol)

55105. MNXR118016_c
   3 H(+) + 1-(9Z-octadecenoyl)-2-hexadecanoyl-sn-glycero-3-phospho-(1'-sn-glycerol) + phosphate <-> 1-oleoyl-2-hexadecanoyl-sn-glycero-3-phospho-(1'-sn-glycerol-3'-phosphate) + H2O  (cytosol)

55106. MNXR176724_c
   1-(9Z-octadecenoyl)-2-hexadecanoyl-sn-glycero-3-phospho-(1'-sn-glycerol) <-> 1-oleoyl-2-(3E)-hexadecenoyl-phosphatidylglycerol  (cytosol)

55107. MNXR176725_c
   1-linoleoyl-2-(3E)-hexadecenoyl-phosphatidylglycerol <-> 1-oleoyl-2-(3E)-hexadecenoyl-phosphatidylglycerol  (cytosol)

55108. MNXR177177_c
   1-(9Z-octadecenoyl)-2-hexadecanoyl-sn-glycero-3-phospho-(1'-sn-glycerol) <-> PG(18:2(9Z,12Z)/16:0)  (cytosol)

55109. MNXR177178_c
   PG(18:2(9Z,12Z)/16:0) <-> 1-(9Z,12Z,15Z-octadecatrienoyl)-2-hexadecanoyl-sn-glycero-3-phospho-(1'-sn-glycerol)  (cytosol)

55110. MNXR177180_c
   1-(9Z,12Z,15Z-octadecatrienoyl)-2-hexadecanoyl-sn-glycero-3-phospho-(1'-sn-glycerol) <-> 1-alpha-linolenoyl-2-(3E)-hexadecenoyl-phosphatidylglycerol  (cytosol)

55111. MNXR176726_c
   1-linoleoyl-2-(3E)-hexadecenoyl-phosphatidylglycerol <-> 1-alpha-linolenoyl-2-(3E)-hexadecenoyl-phosphatidylglycerol  (cytosol)

55112. MNXR177179_c
   PG(18:2(9Z,12Z)/16:0) <-> 1-linoleoyl-2-(3E)-hexadecenoyl-phosphatidylglycerol  (cytosol)

55113. MNXR167305_c
   hexadecanoyl-CoA + 1-(9Z-octadecenoyl)-sn-glycero-3-phospho-L-serine <-> CoA + 1-(9Z)-octadecenoyl-2-hexadecanoyl-sn-glycero-3-phosphoserine  (cytosol)

55114. MNXR167383_c
   hexadecanoyl-CoA + 1-acyl-sn-glycero-3-phospho-(1'-sn-glycerol) <-> 1-acyl-2-hexadecanoyl-sn-glycero-3-phospho-(1'-sn-glycerol) + CoA  (cytosol)

55115. MNXR167386_c
   hexadecanoyl-CoA + 1-O-octadecyl-sn-glycero-3-phosphocholine <-> 1-O-octadecyl-2-hexadecanoyl-sn-glycero-3-phosphocholine + CoA  (cytosol)

55116. MNXR167387_c
   hexadecanoyl-CoA + 1-eicosanoyl-sn-glycero-3-phosphocholine <-> 1-eicosanoyl-2-hexadecanoyl-sn-glycero-3-phosphocholine + CoA  (cytosol)

55117. MNXR167421_c
   hexadecanoyl-CoA + hexadecane-1,2-diol <-> 2-hydroxyhexadecyl hexadecanoate + CoA  (cytosol)

55118. MNXR167430_c
   2 hexadecanoyl-CoA + hexadecane-1,2-diol <-> 1,2-O,O-dihexadecanoyl-1,2-hexadecanediol + 2 CoA  (cytosol)

55119. MNXR167920_c
   hexadecanoyl-CoA + 1-O-hexadecyl-2-acetyl-sn-glycerol <-> 1-O-hexadecyl-2-acetyl-3-hexadecanoyl-sn-glycerol + CoA  (cytosol)

55120. MNXR168374_c
   3-oxooctadecanoyl-[ACP] + CO2 + CoA <-> hexadecanoyl-CoA + carboxyacetyl-[acyl-carrier protein]  (cytosol)

55121. MNXR168381_c
   1'-[1,2-di-(9Z,12Z-octadecadienoyl)-sn-glycero-3-phospho]-3'-[1-(9Z,12Z-octadecadienoyl)-2-hexadecanoyl-sn-glycero-3-phospho]-glycerol + CoA <-> hexadecanoyl-CoA + 1'-[1,2-di-(9Z,12Z-octadecadienoyl)-sn-glycero-3-phospho]-3'-[1-(9Z,12Z-octadecadienoyl)-sn-glycero-3-phospho]-glycerol  (cytosol)

55122. MNXR168458_c
   hexadecanoyl-CoA + decan-1-ol <-> decanyl hexadecanoate + CoA  (cytosol)

55123. MNXR168461_c
   octadecanyl hexadecanoate + CoA <-> hexadecanoyl-CoA + octadecan-1-ol  (cytosol)

55124. MNXR168509_c
   1-heptadecanoyl-sn-glycero-3-phosphate + hexadecanoyl-CoA <-> 1-heptadecanoyl-2-hexadecanoyl-sn-glycero-3-phosphate + CoA  (cytosol)

55125. MNXR169428_c
   2 H(+) + adenosine 3',5'-bisphosphate + S-hexadecanoyl-4'-phosphopantetheine <-> hexadecanoyl-CoA + H2O  (cytosol)

55126. MNXR171326_c
   N-terminal L-cysteinyl-[protein] + hexadecanoyl-CoA <-> N-terminal N-hexadecanoyl-L-cysteinyl-[protein] + CoA  (cytosol)

55127. MNXR171336_c
   N-terminal L-cysteinyl-[protein]-C-terminal glycyl cholesterol ester + hexadecanoyl-CoA <-> N-terminal N-hexadecanoyl-L-cysteinyl-[protein]-C-terminal glycyl cholesterol ester + CoA  (cytosol)

55128. MNXR171382_c
   N-terminal glycyl-[protein] + hexadecanoyl-CoA <-> N-terminal N(6)-hexadecanoylglycyl-[protein] + CoA  (cytosol)

55129. MNXR174022_c
   hexadecanoyl-CoA + MNXM19499[c] <-> Palmitoyl-Myelin-proteolipids + CoA  (cytosol)

55130. MNXR187153_c
   hexadecanoyl-CoA + MNXM19499[c] <-> CoA  (cytosol)

55131. MNXR188365_c
   PIM2 + hexadecanoyl-CoA <-> Acyl phosphatidylinositol mannoside di-mannose (tuberculosis) + CoA  (cytosol)

55132. MNXR188367_c
   hexadecanoyl-CoA + Acyl phosphatidylinositol mannoside di-mannose (tuberculosis) <-> Di-acyl phosphatidylinositol mannoside di-mannose (tuberculosis) + CoA  (cytosol)

55133. MNXR190046_c
   hexadecanoyl-CoA + sn-glycerol 3-phosphate <-> CoA + 1-hexadecanoyl-sn-glycero-3-phosphate  (cytosol)

55134. MNXR190332_c
   hexadecanoyl-CoA + 1-hexadecanoyl-sn-glycero-3-phosphate <-> CoA + 1,2-dihexadecanoyl-sn-glycero-3-phosphate  (cytosol)

55135. MNXR169681_c
   H(+) + N-hexadecanoylethanolamine + 1,2-dihexadecanoyl-sn-glycero-3-phosphate <-> 1,2-dihexadecanoyl-sn-glycero-3-phospho-(N-hexadecanoyl)-ethanolamine + H2O  (cytosol)

55136. MNXR95561_c
   palmitoyl-[acyl-carrier protein] (OLD) + 1-hexadecanoyl-sn-glycero-3-phosphate <-> 1,2-dihexadecanoyl-sn-glycero-3-phosphate + sulfaniumyl group  (cytosol)

55137. MNXR97094_c
   H(+) + ADP + 1,2-dihexadecanoyl-sn-glycero-3-phosphate <-> ATP + 1,2-dihexadecanoyl-sn-glycerol  (cytosol)

55138. MNXR180837_c
   UDP + Sulfoquinovosyldiacylglycerol (dihexadecanoyl, n-C16:0) <-> 1,2-dihexadecanoyl-sn-glycerol + UDP-alpha-D-6-sulfoquinovose  (cytosol)

55139. MNXR162763_c
   UDP + Sulfoquinovosyldiacylglycerol (n-C16 1) <-> UDP-alpha-D-6-sulfoquinovose + 1,2-Diacyl-sn-glycerol (dihexadec-9-enoyl, n-C16:1)  (cytosol)

55140. MNXR162764_c
   1,2-Diacyl-sn-glycerol(16:1(9Z)/16:0) + UDP-alpha-D-6-sulfoquinovose <-> Sulfoquinovosyl diacylglycerol(16:1(9Z)/16:0) + UDP  (cytosol)

55141. MNXR162765_c
   1,2-Diacyl-sn-glycerol (16:1(9Z)/24:0) + UDP-alpha-D-6-sulfoquinovose <-> Sulfoquinovosyl diacylglycerol(16:1(9Z)/24:0) + UDP  (cytosol)

55142. MNXR162766_c
   1,2-Diacyl-sn-glycerol(14:0/16:1(9Z)) + UDP-alpha-D-6-sulfoquinovose <-> Sulfoquinovosyl diacylglycerol(14:0/16:1(9Z)) + UDP  (cytosol)

55143. MNXR162767_c
   1,2-Diacyl-sn-glycerol(14:0/16:0) + UDP-alpha-D-6-sulfoquinovose <-> Sulfoquinovosyl diacylglycerol(14:0/16:0) + UDP  (cytosol)

55144. MNXR183167_c
   UDP + SQDG <-> UDP-alpha-D-6-sulfoquinovose + 1,2-Diacyl-sn-glycerol  (cytosol)

55145. MNXR188862_c
   UDP + Sulfoquinovosyldiacylglycerol (1-(9Z)-octadecenoyl,2-hexadecanoyl, 18:1(9Z)/16:0) <-> 1,2-Diacyl-sn-glycerol (1-(9Z)-octadecenoyl,2-hexadecanoyl, 18:1(9Z)/16:0) + UDP-alpha-D-6-sulfoquinovose  (cytosol)

55146. MNXR97103_c
   1-(9Z)-octadecenoyl,2-hexadecanoyl-sn-glycerol 3-phosphate + ADP <-> 1,2-Diacyl-sn-glycerol (1-(9Z)-octadecenoyl,2-hexadecanoyl, 18:1(9Z)/16:0) + ATP  (cytosol)

55147. MNXR180353_c
   L-PHOSPHATIDATE + ADP <-> ATP + 1,2-Diacyl-sn-glycerol  (cytosol)

55148. MNXR180372_c
   Lecithin + H2O <-> phosphocholine + 1,2-Diacyl-sn-glycerol  (cytosol)

55149. MNXR171978_c
   a 1-O-alkyl-2-acetyl-sn-glycero-3-phosphocholine + H2O <-> phosphocholine + a 1-O-alkyl-2-acetyl-sn-glycerol  (cytosol)

55150. MNXR194874_c
   1-Acyl-sn-glycero-3-phosphocholine + H2O <-> Acylglycerol + phosphocholine  (cytosol)

55151. MNXR194877_c
   O-Phosphocholine-Rab1b-GDP + H2O <-> Rab1b-GDP + phosphocholine  (cytosol)

55152. MNXR194876_c
   CDP-choline + Rab1b-GDP <-> CMP + O-Phosphocholine-Rab1b-GDP  (cytosol)

55153. MNXR194880_c
   GDP + O-Phosphocholine-Rab1b-GTP <-> GTP + O-Phosphocholine-Rab1b-GDP  (cytosol)

55154. MNXR194885_c
   O-Phosphocholine-Rab1b-GDP + phosphate <-> O-Phosphocholine-Rab1b-GTP + H2O  (cytosol)

55155. MNXR194882_c
   GTP + O-Phosphocholine-Rab1b-mantdGDP <-> O-Phosphocholine-Rab1b-GTP + mantdGDP  (cytosol)

55156. MNXR194881_c
   GTP + Rab1b-mantdGDP <-> Rab1b-GTP + mantdGDP  (cytosol)

55157. MNXR194879_c
   GDP + Rab1b-GTP <-> GTP + Rab1b-GDP  (cytosol)

55158. MNXR194884_c
   Rab1b-GDP + phosphate <-> Rab1b-GTP + H2O  (cytosol)

55159. MNXR96685_c
   phosphocholine + H2O <-> phosphate + choline  (cytosol)

55160. MNXR178408_c
   MONOMER0-49 <-> PD00251 + choline  (cytosol)

55161. MNXR179161_c
   Lecithin + H2O <-> 12dag3p_BS + choline  (cytosol)

55162. MNXR179145_c
   12dag3p_BS + H2O <-> 12dgr_BS + phosphate  (cytosol)

55163. MNXR187880_c
   ATP + choline <-> ADP  (cytosol)

55164. MNXR190806_c
   acetyl-CoA + choline <-> CoA + acetylcholine  (cytosol)

55165. MNXR95261_c
   H(+) + acetate + choline <-> acetylcholine + H2O  (cytosol)

55166. MNXR96697_c
   H(+) + NADH + betaine aldehyde <-> NAD(+) + choline  (cytosol)

55167. MNXR189058_c
   H(+) + NADH + 3alpha,7alpha,12alpha-trihydroxy-24-oxo-5beta-cholestan-26-oyl-CoA <-> (24R,25R)-3alpha,7alpha,12alpha,24-tetrahydroxy-5beta-cholestan-26-oyl-CoA + NAD(+)  (cytosol)

55168. MNXR158450_c
   4 H(+) + (24R,25R)-3alpha,7alpha,12alpha,24-tetrahydroxy-5beta-cholestan-26-oyl-CoA <-> 25(R)Tetrahca Coenzyme A  (cytosol)

55169. MNXR158446_c
   (24S)-3alpha,7alpha,12alpha,24-tetrahydroxy-5beta-cholestan-26-oic acid + ATP + CoA <-> diphosphate + AMP + 25(R)Tetrahca Coenzyme A + H2O  (cytosol)

55170. MNXR189137_c
   H(+) + NADH + 15-oxoprostaglandin F2alpha <-> prostaglandin F2alpha + NAD(+)  (cytosol)

55171. MNXR189219_c
   2 H(+) + NADH + D-glucarate <-> D-glucuronate + NAD(+) + H2O  (cytosol)

55172. MNXR192546_c
   H(+) + D-glucuronate + H2O <-> myo-inositol + O2  (cytosol)

55173. MNXR195408_c
   myo-inositol + phosphate <-> 1D-myo-inositol 1-phosphate + H2O  (cytosol)

55174. MNXR102864_c
   1D-myo-inositol 1-phosphate + Diacylglycerol (homo sapiens, C18:2, C16:0) <-> Phosphatidylinositol (homo sapiens, C18:2, C16:0) + H2O  (cytosol)

55175. MNXR102814_c
   1-Phosphatidyl-1D-myo-inositol 4-phosphate (homo sapiens, C18:2, C16:0) + H2O <-> Phosphatidylinositol (homo sapiens, C18:2, C16:0) + phosphate  (cytosol)

55176. MNXR102838_c
   1-Phosphatidyl-1D-myo-inositol 4-phosphate (homo sapiens, C18:2, C16:0) + ADP <-> Phosphatidylinositol (homo sapiens, C18:2, C16:0) + ATP  (cytosol)

55177. MNXR96540_c
   CMP + Phosphatidylinositol (homo sapiens, C18:2, C16:0) <-> myo-inositol + CDP diacylglycerol (homo sapiens, C18:2, C16:0)  (cytosol)

55178. MNXR96541_c
   CMP + Phosphatidylinositol (homo sapiens, C18:2, C18:1) <-> myo-inositol + CDP diacylglycerol (homo sapiens, C18:2, C18:1)  (cytosol)

55179. MNXR96577_c
   CTP + Phosphatidic acid (homo sapiens, C18:2, C18:1) <-> diphosphate + CDP diacylglycerol (homo sapiens, C18:2, C18:1)  (cytosol)

55180. MNXR96576_c
   CTP + Phosphatidic acid (homo sapiens, C18:2, C16:0) <-> diphosphate + CDP diacylglycerol (homo sapiens, C18:2, C16:0)  (cytosol)

55181. MNXR102865_c
   1D-myo-inositol 1-phosphate + Diacylglycerol (homo sapiens, C18:2, C18:1) <-> Phosphatidylinositol (homo sapiens, C18:2, C18:1) + H2O  (cytosol)

55182. MNXR102815_c
   1-Phosphatidyl-1D-myo-inositol 4-phosphate (homo sapiens, C18:2, C18:1) + H2O <-> Phosphatidylinositol (homo sapiens, C18:2, C18:1) + phosphate  (cytosol)

55183. MNXR102839_c
   1-Phosphatidyl-1D-myo-inositol 4-phosphate (homo sapiens, C18:2, C18:1) + ADP <-> Phosphatidylinositol (homo sapiens, C18:2, C18:1) + ATP  (cytosol)

55184. MNXR121927_c
   1D-myo-inositol 1-phosphate + phosphate <-> D-myo-inositol (1,2) bisphosphate + H2O  (cytosol)

55185. MNXR121926_c
   D-myo-inositol (1,2) bisphosphate + phosphate <-> D-myo-inositol (1,2,3) trisphosphate + H2O  (cytosol)

55186. MNXR121932_c
   D-myo-inositol (1,2,3) trisphosphate + phosphate <-> D-myo-inositol (1,2,3,4) tetrakisphosphate + H2O  (cytosol)

55187. MNXR121933_c
   D-myo-inositol (2,3,4) trisphosphate + phosphate <-> D-myo-inositol (1,2,3,4) tetrakisphosphate + H2O  (cytosol)

55188. MNXR170555_c
   an N-acyl-(4R)-4-hydroxysphinganine + 1D-myo-inositol 1-phosphate <-> an N-acyl-(4R)-4-hydroxysphinganine-1-phosphoinositol + H2O  (cytosol)

55189. MNXR170556_c
   an N-acyl-sphingoid base + 1D-myo-inositol 1-phosphate <-> an inositol-1-phosphoceramide + H2O  (cytosol)

55190. MNXR194596_c
   GDP + an alpha-mannosylinositol-1-phosphoceramide <-> GDP-alpha-D-mannose + an inositol-1-phosphoceramide  (cytosol)

55191. MNXR194593_c
   GDP + an alpha-D-mannosylinositol-1-phospho-N-(2-hydroxyacyl)-4R-hydroxysphingoid base <-> GDP-alpha-D-mannose + an inositol-1-phospho-N-(2-hydroxyacyl)-4R-hydroxysphingoid base  (cytosol)

55192. MNXR194594_c
   GDP + an alpha-D-mannosylinositol-1-phosphodihydroceramide <-> GDP-alpha-D-mannose + an inositol-1-phosphodihydroceramide  (cytosol)

55193. MNXR194608_c
   H(+) + GDP + alpha-D-mannosyl-(1->3)-N-acetyl-alpha-D-galctosaminyl-1-diphospho-di-trans,octa-cis-undecaprenol <-> GDP-alpha-D-mannose + N-acetyl-alpha-D-galactosaminyl-di-trans,octa-cis-undecaprenyl diphosphate  (cytosol)

55194. MNXR97728_c
   GDP + Dolichyl phosphate D mannose <-> GDP-alpha-D-mannose + Dolichol phosphate  (cytosol)

55195. MNXR99774_c
   GDP + alpha D Mannosyl 4 beta D mannosyl diacetylchitobiosyldiphosphodolichol <-> GDP-alpha-D-mannose + alpha D mannosyl 3 beta D mannosyl diacetylchitodiphosphodolichol  (cytosol)

55196. MNXR100489_c
   Dimannosyl-glucosaminyl-acylphosphatidylinositol (H3) + Dolichol phosphate <-> Mannosyl-glucosaminyl-acylphosphatidylinositiol (H2) + Dolichyl phosphate D mannose  (cytosol)

55197. MNXR100498_c
   Dimannosyl-glucosaminyl-acylphosphatidylinositol (H3) + Dolichyl phosphate D mannose <-> Trimannosyl-glucosaminyl-acylphosphatidylinositol (H4) + Dolichol phosphate  (cytosol)

55198. MNXR100515_c
   (mannosyl),(phosphoethanolaminyl)-mannosyl-glucosylaminyl-acylphosphatidylinositol (B) + Dolichol phosphate <-> Phosphoethanolaminyl-mannosyl-glucosylaminyl-acylphosphatidylinositol (H5) + Dolichyl phosphate D mannose  (cytosol)

55199. MNXR100520_c
   (dimannosyl),(phosphoethanolaminyl)-mannosyl-glucosylaminyl-acylphosphatidylinositol (H6) + Dolichyl phosphate D mannose <-> (trimannosyl),(phosphoethanolaminyl)-mannosyl-glucosaminyl-acylphosphatidylinositol (M4C) + Dolichol phosphate  (cytosol)

55200. MNXR100529_c
   (phosphoethanolaminyl-dimannosyl),(phosphoethanolaminyl)-mannosyl-glucosaminyl-acylphosphatidylinositol (H7) + Dolichyl phosphate D mannose <-> ({[(mannosyl),(phosphoethanolaminyl)]-dimannosyl},{phosphoethanolaminyl})-mannosyl-glucosaminyl-acylphosphatidylinositol (M4B) + Dolichol phosphate  (cytosol)

55201. MNXR101317_c
   ({[(mannosyl),(phosphoethanolaminyl)]-dimannosyl},{phosphoethanolaminyl})-mannosyl-glucosaminyl-acylphosphatidylinositol (M4B) + Glycophosphatidylinositol (GPI)-anchored protein precursor <-> ({[(mannosyl),(phosphoethanolaminyl)]-dimannosyl},{phosphoethanolaminyl})-mannosyl-glucosaminyl-acylphosphatidylinositol-Protein (M4B) + Glycophosphatidylinositol (GPI) signal sequence (C-terminal peptide)  (cytosol)

55202. MNXR100536_c
   {[PE-Man-],[PE-]Man},{PE-}Man-GlcN-acylPI + Dolichyl phosphate D mannose <-> Mannosyl-3-(phosphoethanolaminyl-mannosyl)-glucosaminyl-acylphosphatidylinositol (M4A) + Dolichol phosphate  (cytosol)

55203. MNXR96317_c
   (dimannosyl),(phosphoethanolaminyl)-mannosyl-glucosylaminyl-acylphosphatidylinositol (H6) + Dolichol phosphate <-> (mannosyl),(phosphoethanolaminyl)-mannosyl-glucosylaminyl-acylphosphatidylinositol (B) + Dolichyl phosphate D mannose  (cytosol)

55204. MNXR97727_c
   Dolichol phosphate + Mannan <-> Dolichyl phosphate D mannose  (cytosol)

55205. MNXR97729_c
   PP-Dol(-a1)GlcNAc(4-b1)GlcNAc(4-b1)Man[(6-a1)Man(3-a1)Man](3-a1)Man(2-a1)Man(2-a1)Man + Dolichol phosphate <-> PP-Dol(-a1)GlcNAc(4-b1)GlcNAc(4-b1)Man[(6-a1)Man](3-a1)Man(2-a1)Man(2-a1)Man + Dolichyl phosphate D mannose  (cytosol)

55206. MNXR180888_c
   Dolichyl phosphate + PP-Dol(-a1)GlcNAc(4-b1)GlcNAc(4-b1)Man[(6-a1)Man(3-a1)Man](3-a1)Man(2-a1)Man(2-a1)Man <-> PP-Dol(-a1)GlcNAc(4-b1)GlcNAc(4-b1)Man[(6-a1)Man](3-a1)Man(2-a1)Man(2-a1)Man + Dolichyl phosphate D-mannose  (cytosol)

55207. MNXR179842_c
   Dolichyl phosphate + glycan G10595 <-> (GlcNAc)2(Man)5(PP-Dol)1 + Dolichyl phosphate D-mannose  (cytosol)

55208. MNXR179843_c
   alpha-Man-(1->2)-alpha-Man-(1->2)-alpha-Man-(1->3)-[alpha-Man-(1->2)-alpha-Man-(1->3)-alpha-Man-(1->6)]-beta-Man-(1->4)-beta-GlcNAc-(1->4)-alpha-GlcNAc(PP-Dol) + Dolichyl phosphate <-> glycan G10595 + Dolichyl phosphate D-mannose  (cytosol)

55209. MNXR179844_c
   alpha-Man-(1->2)-alpha-Man-(1->2)-alpha-Man-(1->3)-[alpha-Man-(1->6)-[alpha-Man-(1->2)-alpha-Man-(1->3)]-alpha-Man-(1->6)]-beta-Man-(1->4)-beta-GlcNAc-(1->4)-alpha-GlcNAc(PP-Dol) + Dolichyl phosphate D-mannose <-> Dolichyl phosphate + (GlcNAc)2(Man)9(PP-Dol)1  (cytosol)

55210. MNXR148627_c
   Dolichyl phosphate + an oligosaccharide-(1->4)-N-acetyl-beta-D-glucosamine-(1->4)-N-acetyl-alpha-D-glucosamine 1-phosphate <-> Oligosaccharide-PP-Dol + H2O  (cytosol)

55211. MNXR179742_c
   Dolichyl beta-D-glucosyl phosphate + G00007 <-> Dolichyl phosphate + G10598  (cytosol)

55212. MNXR179744_c
   Dolichyl beta-D-glucosyl phosphate + G10599 <-> Dolichyl phosphate + glycan G00008  (cytosol)

55213. MNXR179845_c
   alpha-Gal-(1->3)-alpha-Glc-(1->3)-alpha-Man-(1->2)-alpha-Man-(1->2)-alpha-Man-(1->3)-[alpha-Man-(1->2)-alpha-Man-(1->3)-[alpha-Man-(1->2)-alpha-Man-(1->6)]-alpha-Man-(1->6)]-beta-Man-(1->4)-beta-GlcNAc-(1->4)-alpha-GlcNAc(PP-Dol) + Dolichyl phosphate <-> Dolichyl D-glucosyl phosphate + (GlcNAc)2(Man)9(PP-Dol)1  (cytosol)

55214. MNXR179846_c
   alpha-Gal-(1->3)-alpha-Glc-(1->3)-alpha-Man-(1->2)-alpha-Man-(1->2)-alpha-Man-(1->3)-[alpha-Man-(1->2)-alpha-Man-(1->3)-[alpha-Man-(1->2)-alpha-Man-(1->6)]-alpha-Man-(1->6)]-beta-Man-(1->4)-beta-GlcNAc-(1->4)-alpha-GlcNAc(PP-Dol) + Dolichyl D-glucosyl phosphate <-> Dolichyl phosphate + glycan G10599  (cytosol)

55215. MNXR179847_c
   Dolichyl phosphate + (Glc)3(GlcNAc)2(Man)9(PP-Dol)1 <-> glycan G10599 + Dolichyl D-glucosyl phosphate  (cytosol)

55216. MNXR180293_c
   D-mannose + Dolichyl phosphate <-> a dolichyl beta-D-mannosyl phosphate + H2O  (cytosol)

55217. MNXR186993_c
   Protein-L-serine-or-L-threonine + a dolichyl beta-D-mannosyl phosphate <-> O-D-MANNOSYL-PROTEIN + C80 dolichol phosphate  (cytosol)

55218. MNXR184178_c
   alpha-D-Glc-(1->2)-alpha-D-Glc-(1->3)-alpha-D-Glc-(1->3)-alpha-D-Man-(1->2)-alpha-D-Man-(1->2)-alpha-D-Man-(1->3)-[alpha-D-Man-(1->2)-alpha-D-Man-(1->3)-[alpha-D-Man-(1->2)-alpha-D-Man-(1->6)]-alpha-D-Man-(1->6)]-beta-D-Man-(1->4)-beta-D-GlcNAc-(1->4)-alpha-D-GlcNAc-diphosphodolichol + H2O <-> an oligosaccharide-(1->4)-N-acetyl-beta-D-glucosamine-(1->4)-N-acetyl-alpha-D-glucosamine 1-phosphate + C80 dolichol phosphate  (cytosol)

55219. MNXR165713_c
   a dolichyl diphosphooligosaccharide + H2O <-> dolichyl phosphate + an oligosaccharide-(1->4)-N-acetyl-beta-D-glucosamine-(1->4)-N-acetyl-alpha-D-glucosamine 1-phosphate  (cytosol)

55220. MNXR170052_c
   dolichyl phosphate + 3-O-(alpha-D-mannosyl)-L-threonyl-[protein] <-> dolichyl beta-D-mannosyl phosphate + L-threonyl-[protein]  (cytosol)

55221. MNXR167212_c
   L-threonyl-[protein] + FAD <-> FMN-L-threonyl-[protein] + AMP  (cytosol)

55222. MNXR168913_c
   L-threonyl-[protein] + ATP <-> O-phospho-L-threonyl-[protein] + ADP  (cytosol)

55223. MNXR168975_c
   L-threonyl-[protein] + phosphate <-> O-phospho-L-threonyl-[protein] + H2O  (cytosol)

55224. MNXR170255_c
   L-threonyl-[protein] + ATP <-> 3-O-(5'-adenylyl)-L-threonyl-[protein] + diphosphate  (cytosol)

55225. MNXR170603_c
   L-threonyl-[protein] + AMP <-> 3-O-(5'-adenylyl)-L-threonyl-[protein] + H2O  (cytosol)

55226. MNXR171410_c
   L-threonyl-[protein] + octanoyl-CoA <-> O-octanoyl-L-threonyl-[protein] + CoA  (cytosol)

55227. MNXR194301_c
   L-threonyl-[protein] + UTP <-> diphosphate + uridylyl-L-threonyl-[protein]  (cytosol)

55228. MNXR194415_c
   L-threonyl-[protein] + acetyl-CoA <-> O-acetyl-L-threonyl-[protein] + CoA  (cytosol)

55229. MNXR180631_c
   Dolichyl phosphate + G00148 <-> Dolichyl phosphate D-mannose + G00147  (cytosol)

55230. MNXR180889_c
   Dolichyl phosphate + PP-Dol(-a1)GlcNAc(4-b1)GlcNAc(4-b1)Man[(6-a1)Man[(6-a1)Man](3-a1)Man(2-a1)Man](3-a1)Man(2-a1)Man(2-a1)Man <-> PP-Dol(-a1)GlcNAc(4-b1)GlcNAc(4-b1)Man[(6-a1)Man(3-a1)Man(2-a1)Man](3-a1)Man(2-a1)Man(2-a1)Man + Dolichyl phosphate D-mannose  (cytosol)

55231. MNXR180892_c
   Dolichyl phosphate + PP-Dol(-a1)GlcNAc(4-b1)GlcNAc(4-b1)Man[(6-a1)Man(3-a1)Man(2-a1)Man](3-a1)Man(2-a1)Man(2-a1)Man <-> PP-Dol(-a1)GlcNAc(4-b1)GlcNAc(4-b1)Man[(6-a1)Man(3-a1)Man](3-a1)Man(2-a1)Man(2-a1)Man + Dolichyl phosphate D-mannose  (cytosol)

55232. MNXR99775_c
   PP-Dol(-a1)GlcNAc(4-b1)GlcNAc(4-b1)Man[(6-a1)Man(3-a1)Man(2-a1)Man](3-a1)Man(2-a1)Man(2-a1)Man + Dolichol phosphate <-> PP-Dol(-a1)GlcNAc(4-b1)GlcNAc(4-b1)Man[(6-a1)Man(3-a1)Man](3-a1)Man(2-a1)Man(2-a1)Man + Dolichyl phosphate D mannose  (cytosol)

55233. MNXR97732_c
   (alpha-D-mannosyl)5-beta-D-mannosyldiacetylchitobiosyldiphosphodolichol + Dolichol phosphate <-> Dolichyl phosphate D mannose + alpha D Mannosyl 4 beta D mannosyl diacetylchitobiosyldiphosphodolichol  (cytosol)

55234. MNXR97733_c
   PP-Dol(-a1)GlcNAc(4-b1)GlcNAc(4-b1)Man[(6-a1)Man(3-a1)Man(2-a1)Man](3-a1)Man(2-a1)Man(2-a1)Man + Dolichyl phosphate D mannose <-> PP-Dol(-a1)GlcNAc(4-b1)GlcNAc(4-b1)Man[(6-a1)Man[(6-a1)Man](3-a1)Man(2-a1)Man](3-a1)Man(2-a1)Man(2-a1)Man + Dolichol phosphate  (cytosol)

55235. MNXR180893_c
   Dolichyl phosphate + PP-Dol(-a1)GlcNAc(4-b1)GlcNAc(4-b1)Man[(6-a1)Man[(6-a1)Man(2-a1)Man](3-a1)Man(2-a1)Man](3-a1)Man(2-a1)Man(2-a1)Man <-> PP-Dol(-a1)GlcNAc(4-b1)GlcNAc(4-b1)Man[(6-a1)Man[(6-a1)Man](3-a1)Man(2-a1)Man](3-a1)Man(2-a1)Man(2-a1)Man + Dolichyl phosphate D-mannose  (cytosol)

55236. MNXR99776_c
   PP-Dol(-a1)GlcNAc(4-b1)GlcNAc(4-b1)Man[(6-a1)Man[(6-a1)Man(2-a1)Man](3-a1)Man(2-a1)Man](3-a1)Man(2-a1)Man(2-a1)Man + Dolichol phosphate <-> PP-Dol(-a1)GlcNAc(4-b1)GlcNAc(4-b1)Man[(6-a1)Man[(6-a1)Man](3-a1)Man(2-a1)Man](3-a1)Man(2-a1)Man(2-a1)Man + Dolichyl phosphate D mannose  (cytosol)

55237. MNXR97736_c
   (alpha-D-mannosyl)5-beta-D-mannosyldiacetylchitobiosyldiphosphodolichol + Dolichyl phosphate D mannose <-> (alpha-D-mannosyl)6-beta-D-mannosyl-diacetylchitobiosyldiphosphodolichol + Dolichol phosphate  (cytosol)

55238. MNXR97739_c
   (alpha-D-mannosyl)6-beta-D-mannosyl-diacetylchitobiosyldiphosphodolichol + Dolichyl phosphate D mannose <-> (alpha-D-mannosyl)7-beta-D-mannosyl-diacetylchitobiosyldiphosphodolichol + Dolichol phosphate  (cytosol)

55239. MNXR97742_c
   (alpha-D-mannosyl)7-beta-D-mannosyl-diacetylchitobiosyldiphosphodolichol + Dolichyl phosphate D mannose <-> Dolichol phosphate + (alpha-D-Mannosyl)8-beta-D-mannosyl-diacetylchitobiosyldiphosphodolichol  (cytosol)

55240. MNXR97694_c
   Dolichol phosphate + phosphate <-> Dolichyl diphosphate + H2O  (cytosol)

55241. MNXR97693_c
   Protein asparagine + (alpha-D-Glucosyl)3-(alpha-D-mannosyl)8-beta-D-mannosyl-diacetylchitobiosyldiphosphodolichol <-> (alpha-D-Glucosyl)3-(alpha-D-mannosyl)8-beta-D-mannosyl-diacetylchitobiosyl-L-asparagine (protein) + Dolichyl diphosphate  (cytosol)

55242. MNXR97702_c
   D-glucose + Dolichol phosphate <-> Dolichyl beta-D-glucosyl phosphate + H2O  (cytosol)

55243. MNXR97712_c
   Dolichyl beta-D-glucosyl phosphate + PP-Dol(-a1)GlcNAc(4-b1)GlcNAc(4-b1)Man[(6-a1)Man[(6-a1)Man(2-a1)Man](3-a1)Man(2-a1)Man](3-a1)Man(2-a1)Man(2-a1)Man <-> PP-Dol(-a1)GlcNAc(4-b1)GlcNAc(4-b1)Man[(6-a1)Man[(6-a1)Man(2-a1)Man](3-a1)Man(2-a1)Man](3-a1)Man(2-a1)Man(2-a1)Man(3-a1)Glc + Dolichol phosphate  (cytosol)

55244. MNXR180885_c
   Dolichyl beta-D-glucosyl phosphate + PP-Dol(-a1)GlcNAc(4-b1)GlcNAc(4-b1)Man[(6-a1)Man[(6-a1)Man(2-a1)Man](3-a1)Man(2-a1)Man](3-a1)Man(2-a1)Man(2-a1)Man <-> Dolichyl phosphate + PP-Dol(-a1)GlcNAc(4-b1)GlcNAc(4-b1)Man[(6-a1)Man[(6-a1)Man(2-a1)Man](3-a1)Man(2-a1)Man](3-a1)Man(2-a1)Man(2-a1)Man(3-a1)Glc  (cytosol)

55245. MNXR180886_c
   Dolichyl beta-D-glucosyl phosphate + PP-Dol(-a1)GlcNAc(4-b1)GlcNAc(4-b1)Man[(6-a1)Man[(6-a1)Man(2-a1)Man](3-a1)Man(2-a1)Man](3-a1)Man(2-a1)Man(2-a1)Man(3-a1)Glc <-> Dolichyl phosphate + PP-Dol(-a1)GlcNAc(4-b1)GlcNAc(4-b1)Man[(6-a1)Man[(6-a1)Man(2-a1)Man](3-a1)Man(2-a1)Man](3-a1)Man(2-a1)Man(2-a1)Man(3-a1)Glc(3-a1)Glc  (cytosol)

55246. MNXR183140_c
   alpha-Man-(1->2)-alpha-Man-(1->2)-alpha-Man-(1->3)-[alpha-Man-(1->2)-alpha-Man-(1->3)-alpha-Man-(1->6)]-beta-Man-(1->4)-beta-GlcNAc-(1->4)-alpha-GlcNAc(PP-Dol) + Dolichyl phosphate D-mannose <-> alpha-Man-(1->2)-alpha-Man-(1->2)-alpha-Man-(1->3)-[alpha-Man-(1->6)-[alpha-Man-(1->2)-alpha-Man-(1->3)]-alpha-Man-(1->6)]-beta-Man-(1->4)-beta-GlcNAc-(1->4)-alpha-GlcNAc(PP-Dol) + Dolichyl phosphate  (cytosol)

55247. MNXR183172_c
   Dolichyl phosphate + (GlcN)1(Ino(acyl)-P)1(Man)4(EtN)1(P)1 <-> (GlcN)1(Ino(acyl)-P)1(Man)3(EtN)1(P)1 + Dolichyl phosphate D-mannose  (cytosol)

55248. MNXR183211_c
   Dolichyl phosphate + (Man)1(Ser/Thr)1 <-> Protein serine + Dolichyl phosphate D-mannose  (cytosol)

55249. MNXR183081_c
   (Gal)1(GalNAc)1 + Protein serine <-> Peptide beta-D-galactosyl-(1->3)-N-acetyl-alpha-D-galactosaminyl-L-serine + H2O  (cytosol)

55250. MNXR97716_c
   Dolichyl beta-D-glucosyl phosphate + PP-Dol(-a1)GlcNAc(4-b1)GlcNAc(4-b1)Man[(6-a1)Man[(6-a1)Man(2-a1)Man](3-a1)Man(2-a1)Man](3-a1)Man(2-a1)Man(2-a1)Man(3-a1)Glc <-> PP-Dol(-a1)GlcNAc(4-b1)GlcNAc(4-b1)Man[(6-a1)Man[(6-a1)Man(2-a1)Man](3-a1)Man(2-a1)Man](3-a1)Man(2-a1)Man(2-a1)Man(3-a1)Glc(3-a1)Glc + Dolichol phosphate  (cytosol)

55251. MNXR97720_c
   Dolichyl beta-D-glucosyl phosphate + PP-Dol(-a1)GlcNAc(4-b1)GlcNAc(4-b1)Man[(6-a1)Man[(6-a1)Man(2-a1)Man](3-a1)Man(2-a1)Man](3-a1)Man(2-a1)Man(2-a1)Man(3-a1)Glc(3-a1)Glc <-> PP-Dol(-a1)GlcNAc(4-b1)GlcNAc(4-b1)Man[(6-a1)Man[(6-a1)Man(2-a1)Man](3-a1)Man(2-a1)Man](3-a1)Man(2-a1)Man(2-a1)Man(3-a1)Glc(3-a1)Glc(2-a1)Glc + Dolichol phosphate  (cytosol)

55252. MNXR97706_c
   CDP + Dolichol phosphate <-> CTP + Dolichol  (cytosol)

55253. MNXR190780_c
   CTP + 2-O-(3'-hydroxy)geranyl-3-O-geranyl-sn-glycerol <-> diphosphate + CDP-2-O-(3'-hydroxy)geranyl-3-O-geranyl-sn-glycerol  (cytosol)

55254. MNXR96513_c
   CMP + 2-O-(3'-hydroxy)geranyl-3-O-geranyl-sn-glycerol-1-phospho-3'-sn-glycerol phosphate <-> sn-glycerol 1-phosphate + CDP-2-O-(3'-hydroxy)geranyl-3-O-geranyl-sn-glycerol  (cytosol)

55255. MNXR192777_c
   diphosphate + Heptaprenylglyceryl phosphate <-> 2 H(+) + sn-glycerol 1-phosphate + all-trans-heptaprenyl diphosphate  (cytosol)

55256. MNXR96512_c
   CMP + 2,3-di-O-geranyl-sn-glycerol-1-phospho-3'-sn-glycerol phosphate <-> sn-glycerol 1-phosphate + CDP-2,3-digeranylgeranyl-sn-glycerol  (cytosol)

55257. MNXR99843_c
   H(+) + NADH + dihydroxyacetone phosphate <-> sn-glycerol 1-phosphate + NAD(+)  (cytosol)

55258. MNXR189229_c
   H(+) + NADH + (1R,4R)-bornane-2,5-dione <-> (1R,4R,5R)-5-hydroxycamphor + NAD(+)  (cytosol)

55259. MNXR189309_c
   H(+) + NADH + 3-oxo-(9Z-octadecenoyl)-CoA <-> (3S)-hydroxy-(9Z-octadecenoyl)-CoA + NAD(+)  (cytosol)

55260. MNXR189548_c
   (2E,9Z)-octadecadienoyl-CoA + H2O <-> (3S)-hydroxy-(9Z-octadecenoyl)-CoA  (cytosol)

55261. MNXR189508_c
   NADH + 2 Aquacob(III)alamin <-> 2 cob(II)alamin + NAD(+) + 2 H2O  (cytosol)

55262. MNXR186287_c
   2 diphosphate + 2 adenosylcob(III)alamin + Oxidized-Flavoproteins + 2 phosphate <-> 2 cob(II)alamin + 2 ATP + Reduced-Flavoproteins + 2 H2O  (cytosol)

55263. MNXR186863_c
   CPD-20904 <-> cob(II)alamin + RH  (cytosol)

55264. MNXR187211_c
   2 adenosylcob(III)alamin + 2 triphosphate + Oxidized-Flavoproteins <-> 2 cob(II)alamin + 2 ATP + Reduced-Flavoproteins  (cytosol)

55265. MNXR189509_c
   Aquacob(III)alamin <-> cob(II)alamin  (cytosol)

55266. MNXR189510_c
   NADH + 2 Aquacobalamin <-> H(+) + 2 cob(II)alamin + NAD(+) + 2 H2O  (cytosol)

55267. MNXR192587_c
   H(+) + 2 cob(II)alamin + NADP(+) + 2 H2O <-> 2 Aquacobalamin + NADPH  (cytosol)

55268. MNXR190509_c
   H(+) + NADH + acetyl-CoA <-> CoA + acetaldehyde + NAD(+)  (cytosol)

55269. MNXR179580_c
   ethanol + H2O2 <-> acetaldehyde  (cytosol)

55270. MNXR182132_c
   ethanol + ubiquinone-8 <-> ubiquinol-8 + acetaldehyde  (cytosol)

55271. MNXR182133_c
   ubiquinone-9 + ethanol <-> ubiquinol-9 + acetaldehyde  (cytosol)

55272. MNXR182134_c
   ethanol + ubiquinone-10 <-> ubiquinol-10 + acetaldehyde  (cytosol)

55273. MNXR182851_c
   5-deoxy-D-ribulose 1-phosphate <-> acetaldehyde + dihydroxyacetone phosphate  (cytosol)

55274. MNXR187287_c
   ethanol + 2 an oxidized c-type cytochrome <-> 2 Cytochromes-C-Reduced + acetaldehyde  (cytosol)

55275. MNXR187618_c
   nitrite + 2 an oxidized c-type cytochrome + H2O <-> 2 Cytochromes-C-Reduced + nitrate  (cytosol)

55276. MNXR177723_c
   nitrite + a ubiquinone + H2O <-> an ubiquinol + nitrate  (cytosol)

55277. MNXR151358_c
   a ubiquinone + 2 e(-) <-> an ubiquinol  (cytosol)

55278. MNXR176927_c
   Oxidized-Ferroproteins + an ubiquinol <-> Reduced-Ferroproteins + a ubiquinone  (cytosol)

55279. MNXR176928_c
   Oxidized-Ferroproteins + 2 H2O <-> Reduced-Ferroproteins + O2  (cytosol)

55280. MNXR176929_c
   Oxidized-Ferroproteins + H2O <-> Reduced-Ferroproteins + O2  (cytosol)

55281. MNXR182422_c
   ubiquinone-9 + Reduced-Ferroproteins <-> ubiquinol-9 + Oxidized-Ferroproteins  (cytosol)

55282. MNXR182423_c
   ubiquinol-8 + Oxidized-Ferroproteins <-> ubiquinone-8 + Reduced-Ferroproteins  (cytosol)

55283. MNXR182682_c
   ubiquinol-10 + Oxidized-Ferroproteins <-> Reduced-Ferroproteins + ubiquinone-10  (cytosol)

55284. MNXR184120_c
   MONOMER0-4142 + an ubiquinol <-> DSBBPROT-MONOMER + a ubiquinone  (cytosol)

55285. MNXR184315_c
   MONOMER0-4142 + a menaquinol <-> DSBBPROT-MONOMER + a menaquinone  (cytosol)

55286. MNXR185780_c
   H2O2 + a menaquinol <-> a menaquinone + 2 H2O  (cytosol)

55287. MNXR186615_c
   nitrite + a menaquinone + H2O <-> nitrate + a menaquinol  (cytosol)

55288. MNXR178231_c
   nitrite + 2 e(-) <-> nitrate + H2O  (cytosol)

55289. MNXR182143_c
   nitrite + ubiquinone-9 + H2O <-> ubiquinol-9 + nitrate  (cytosol)

55290. MNXR182144_c
   nitrite + ubiquinone-10 + H2O <-> ubiquinol-10 + nitrate  (cytosol)

55291. MNXR190042_c
   nitrite + A + H2O <-> AH2 + nitrate  (cytosol)

55292. MNXR189498_c
   AH2 + androst-4-ene-3,17-dione <-> A + 5alpha-androstan-3,17-dione  (cytosol)

55293. MNXR189487_c
   AH2 + prostaglandin G2 <-> A + prostaglandin H2 + H2O  (cytosol)

55294. MNXR189499_c
   AH2 + androst-4-ene-3,17-dione <-> A + 5alpha-androstan-3,17-dione  (cytosol)

55295. MNXR189517_c
   AH2 + 5-hydroxy-2-furoyl-CoA <-> 2-furoyl-CoA + A + H2O  (cytosol)

55296. MNXR117899_c
   2-furoyl-CoA + ADP + phosphate <-> ATP + 2-furoate + CoA  (cytosol)

55297. MNXR113576_c
   CO2 + 2-furoate <-> H(+) + 2,5-dicarboxyfuran  (cytosol)

55298. MNXR114171_c
   2-carboxy-5-(dihydroxymethyl)furan + O2 <-> H(+) + 2,5-dicarboxyfuran + H2O2  (cytosol)

55299. MNXR114172_c
   5-hydroxymethylfurfural + 3 O2 + 2 H2O <-> 2 H(+) + 2,5-dicarboxyfuran + 3 H2O2  (cytosol)

55300. MNXR168199_c
   (2,5-ethylene furandicarboxylate)(n) + 2 H2O <-> (2,5-ethylene furandicarboxylate)(n-1) + ethylene glycol + 2,5-dicarboxyfuran  (cytosol)

55301. MNXR176590_c
   H(+) + 2,5-dicarboxyfuran + H2O2 <-> O2 + 2-carboxy-5-formylfuran + H2O  (cytosol)

55302. MNXR114169_c
   2-(dihydroxymethyl)-5-formylfuran + O2 <-> H(+) + H2O2 + 2-carboxy-5-formylfuran  (cytosol)

55303. MNXR114170_c
   2-carboxy-5-(dihydroxymethyl)furan <-> 2-carboxy-5-formylfuran + H2O  (cytosol)

55304. MNXR176589_c
   H(+) + H2O2 + 2-carboxy-5-formylfuran <-> O2 + 5-hydroxymethyl-2-furoic acid  (cytosol)

55305. MNXR113577_c
   5-hydroxymethylfurfural + O2 + H2O <-> H2O2 + 5-hydroxymethyl-2-furoic acid  (cytosol)

55306. MNXR117903_c
   2-(dihydroxymethyl)furan + O2 <-> H(+) + 2-furoate + H2O2  (cytosol)

55307. MNXR189518_c
   AH2 + 5-hydroxy-2-furoyl-CoA <-> 2-furoyl-CoA + A + H2O  (cytosol)

55308. MNXR189555_c
   AH2 + thiophene-2-carbonyl-CoA + O2 <-> A + 5-hydroxythiophene-2-carbonyl-CoA + H2O  (cytosol)

55309. MNXR189609_c
   AH2 + phylloquinone + O2 <-> A + 2,3-epoxyphylloquinone + H2O  (cytosol)

55310. MNXR190043_c
   nitrite + A + H2O <-> AH2 + nitrate  (cytosol)

55311. MNXR190045_c
   AH2 + 2 ATP + hydroxylamine + H2O <-> A + 2 ADP + NH4(+) + 2 phosphate  (cytosol)